Cardiolipin Biosynthesis CL(20:4(5Z,8Z,11Z,14Z)/20:2(11Z,14Z)/16:0/18:2(9Z,12Z)) (SMP0246997)

Organism: Homo sapiens
Category: Metabolite Pathway / Metabolic

Reactions among these elements:
1. Dihydroxyacetone phosphate + NADH => Glycerol 3-phosphate + NAD; enzyme: Glycerol-3-phosphate dehydrogenase [NAD(+)], cytoplasmic (GPD1)
2. Arachidonyl-CoA + Glycerol 3-phosphate => Coenzyme A + LysoPA(20:4(5Z,8Z,11Z,14Z)/0:0); enzyme: Glycerol-3-phosphate acyltransferase (GPAM)
3. LysoPA(20:4(5Z,8Z,11Z,14Z)/0:0) + Eicosadienoyl-CoA => PA(20:4(5Z,8Z,11Z,14Z)/20:2(11Z,14Z)) + Coenzyme A; enzyme: 1-Acyl-sn-glycerol-3-phosphate acyltransferase epsilon (AGPAT5)
4. Cytidine triphosphate + PA(20:4(5Z,8Z,11Z,14Z)/20:2(11Z,14Z)) => Pyrophosphate + CDP-DG(20:4(5Z,8Z,11Z,14Z)/20:2(11Z,14Z)); enzyme: Phosphatidate cytidylyltransferase 2 (CDS2)
5. CDP-DG(20:4(5Z,8Z,11Z,14Z)/20:2(11Z,14Z)) + Glycerol 3-phosphate => PGP(20:4(5Z,8Z,11Z,14Z)/20:2(11Z,14Z)) + Cytidine monophosphate; enzyme: CDP-diacylglycerol--glycerol-3-phosphate 3-phosphatidyltransferase, mitochondrial (PGS1)

Proteins:
Glycerol-3-phosphate dehydrogenase [NAD(+)], cytoplasmic (GPD1, P21695); 1-Acyl-sn-glycerol-3-phosphate acyltransferase epsilon (AGPAT5, Q9NUQ2); Phosphatidate cytidylyltransferase 2 (CDS2, O95674); CDP-diacylglycerol--glycerol-3-phosphate 3-phosphatidyltransferase, mitochondrial (PGS1, Q32NB8); Phosphatidylglycerophosphatase and protein-tyrosine phosphatase 1 (PTPMT1, Q8WUK0); Cardiolipin synthase (CRLS1, Q9UJA2); Glycerol-3-phosphate acyltransferase

Genes in the diagram:
GPAM

Metabolites:
Arachidonyl-CoA; CDP-DG(16:0/18:2(9Z,12Z)); CDP-DG(20:4(5Z,8Z,11Z,14Z)/20:2(11Z,14Z)); Coenzyme A; Cytidine monophosphate; Cytidine triphosphate; Dihydroxyacetone phosphate; Eicosadienoyl-CoA; Glycerol 3-phosphate; Hydrogen Ion; LysoPA(20:4(5Z,8Z,11Z,14Z)/0:0); NAD; NADH; PA(20:4(5Z,8Z,11Z,14Z)/20:2(11Z,14Z)); PG(16:0/16:0); PGP(20:4(5Z,8Z,11Z,14Z)/20:2(11Z,14Z)); Phosphate; Pyrophosphate; Water

Description:
Cardiolipin (CL) is an important component of the inner mitochondrial membrane where it constitutes about 20% of the total lipid composition. It is essential for the optimal function of numerous enzymes that are involved in mitochondrial energy metabolism (Wikipedia). Cardiolipin biosynthesis occurs mainly in the mitochondria, but there also exists an alternative synthesis route for CDP-diacylglycerol that takes place in the endoplasmic reticulum. This second route may supplement this pathway. All membrane-localized enzymes are coloured dark green in the image. First, dihydroxyacetone phosphate (or glycerone phosphate) from glycolysis is used by the cytosolic enzyme glycerol-3-phosphate dehydrogenase [NAD(+)] to synthesize sn-glycerol 3-phosphate. Second, the mitochondrial outer membrane enzyme glycerol-3-phosphate acyltransferase esterifies an acyl-group to the sn-1 position of sn-glycerol 3-phosphate to form 1-acyl-sn-glycerol 3-phosphate (lysophosphatidic acid or LPA). Third, the enzyme 1-acyl-sn-glycerol-3-phosphate acyltransferase converts LPA into phosphatidic acid (PA or 1,2-diacyl-sn-glycerol 3-phosphate) by esterifying an acyl-group to the sn-2 position of the glycerol backbone. PA is then transferred to the inner mitochondrial membrane to continue cardiolipin synthesis. Fourth, magnesium-dependent phosphatidate cytidylyltransferase catalyzes the conversion of PA into CDP-diacylglycerol. Fifth, CDP-diacylglycerol--glycerol-3-phosphate 3-phosphatidyltransferase synthesizes phosphatidylglycerophosphate (PGP). Sixth, phosphatidylglycerophosphatase and protein-tyrosine phosphatase dephosphorylates PGP to form phosphatidylglycerol (PG). Last, cardiolipin synthase catalyzes the synthesis of cardiolipin by transferring a phosphatidyl group from a second CDP-diacylglycerol to PG. It requires a divalent metal cation cofactor.

References:
PMID 16678169, PMID 21173190, PMID 22409430, PMID 16460752, PMID 24549054, PMID 7772607, PMID 14702039, PMID 17974005